AGORA2 Bacillus cereus F837: Glycerophospholipid metabolism (part 1 of 2)
Organism: Bacillus cereus F837
205 reactions and 85 genes.

1. 1-Alkyl-2-acylglycerol: choline phosphotransferase (AAGPT)
   1-alkyl 2-acylglycerol + CDPcholine ⇌ 1-alkyl 2-acylglycerol 3-phosphocholine + CMP + Water + proton  (cytosol)
   Genes: WP_000312655.1

2. 14-methyl-hexa-decanoyl-ACP[acyl-carrier-protein] transferase (AIHPDCOATA), EC 2.3.1.180
   14-methyl-hexa-decanoyl-ACP + Coenzyme A ⇌ acyl carrier protein + fa12coa,Anteiso-C17:0 CoA Anteisoheptadecanoyl-CoA  (cytosol)
   Genes: WP_000516949.1 or BCF_RS18725
   MetaNetX MNXR53361

3. 2-methylbutanoyl-CoA[acyl-carrier-protein] transferase (2MBCOATA), EC 2.3.1.180
   2-methylbutanoyl-CoA(4-) + acyl carrier protein ⇌ 2-methylbutanoyl-ACP,2-methylbutyryl-ACP + Coenzyme A  (cytosol)
   Genes: BCF_RS18725 or WP_000516949.1
   MetaNetX MNXR53357

4. 12-methyl-tetra-decanoyl-ACP[acyl-carrier-protein] transferase (AIPDCOATA), EC 2.3.1.180
   12-methyl-tetra-decanoyl-ACP + Coenzyme A ⇌ acyl carrier protein + fa4coa,Anteiso-C15:0 CoA Anteisopentadecanoyl-CoA  (cytosol)
   Genes: BCF_RS18725 or WP_000516949.1
   MetaNetX MNXR53360

5. 2-methylpropionyl-CoA[acyl-carrier-protein] transferase (IBCOATA), EC 2.3.1.180
   acyl carrier protein + isobutyryl-CoA(4-) ⇌ 2-methylpropionyl-ACP,isobutyryl-ACP + Coenzyme A  (cytosol)
   Genes: WP_000516949.1 or BCF_RS18725
   MetaNetX MNXR53359

6. 14-methyl-pentadecanoyl-ACP[acyl-carrier-protein] transferase (IHDCOATA), EC 2.3.1.180
   14-methyl-pentadecanoyl-ACP + Coenzyme A ⇌ acyl carrier protein + fa6coa,Iso-C16:0 CoA Isohexadecanoyl-CoA  (cytosol)
   Genes: WP_000516949.1 or BCF_RS18725
   MetaNetX MNXR53365

7. 15-methyl-hexa-decanoyl-ACP[acyl-carrier-protein] transferase (IHPDCOATA), EC 2.3.1.180
   15-methyl-hexa-decanoyl-ACP + Coenzyme A ⇌ acyl carrier protein + fa11coa, Iso-C17:0 CoA Isoheptadecanoyl-CoA  (cytosol)
   Genes: BCF_RS18725 or WP_000516949.1
   MetaNetX MNXR53363

8. 13-methyl-tetra-decanoyl-ACP[acyl-carrier-protein] transferase (IPDCOATA), EC 2.3.1.180
   13-methyl-tetra-decanoyl-ACP + Coenzyme A ⇌ acyl carrier protein + fa3coa,Iso-C15:0 CoA Isopentadecanoyl-CoA  (cytosol)
   Genes: BCF_RS18725 or WP_000516949.1
   MetaNetX MNXR53362

9. 12-methyl-tridecanoyl-ACP[acyl-carrier-protein] transferase (ITDCOATA), EC 2.3.1.180
   12-methyl-tridecanoyl-ACP + Coenzyme A ⇌ acyl carrier protein + fa1coa,Iso-C14:0 CoA Isotetradecanoyl-CoA  (cytosol)
   Genes: WP_000516949.1 or BCF_RS18725
   MetaNetX MNXR53364

10. 3-methylbutanoyl-CoA[acyl-carrier-protein] transferase (IVCOATA), EC 2.3.1.180
   acyl carrier protein + Isovaleryl-CoA ⇌ 3-methylbutanoyl-ACP,isovaleryl-ACP + Coenzyme A  (cytosol)
   Genes: WP_000516949.1 or BCF_RS18725
   MetaNetX MNXR53358

11. hexadecanoyl-ACP[acyl-carrier-protein] transferase (PMTCOATA), EC 2.3.1.180
   Coenzyme A + Palmitoyl-ACP (n-C16:0ACP) ⇌ acyl carrier protein + Palmitoyl-CoA (n-C16:0CoA)  (cytosol)
   Genes: WP_000516949.1 or BCF_RS18725
   MetaNetX MNXR78083

12. stearyl-ACP[acyl-carrier-protein] transferase (STCOATA), EC 2.3.1.180
   Coenzyme A + Octadecanoyl-ACP (n-C18:0ACP) ⇌ acyl carrier protein + Stearoyl-CoA (n-C18:0CoA)  (cytosol)
   Genes: WP_000516949.1 or BCF_RS18725
   MetaNetX MNXR53368

13. tetradecanoyl-ACP[acyl-carrier-protein] transferase (TDCOATA), EC 2.3.1.180
   Coenzyme A + Myristoyl-ACP (n-C14:0ACP) ⇌ acyl carrier protein + Tetradecanoyl-CoA (n-C14:0CoA)  (cytosol)
   Genes: WP_000516949.1 or BCF_RS18725
   MetaNetX MNXR53366

14. myristoyl-1-acylglycerol-3-phosphate O-acyltransferase (ACOAAGPAT140), EC 2.3.1.51
   1-tetradecanoyl-sn-glycerol 3-phosphate + Tetradecanoyl-CoA (n-C14:0CoA) → Coenzyme A + 1,2-ditetradecanoyl-sn-glycerol 3-phosphate  (cytosol)
   Genes: BCF_RS11060 or BCF_RS01220 or WP_000277772.1 or WP_000616588.1
   MetaNetX MNXR94333

15. CDP-diacylglycerol synthetase (n-C14:0) (DASYN140), EC 2.7.7.41
   CTP + proton + 1,2-ditetradecanoyl-sn-glycerol 3-phosphate → CDP-1,2-ditetradecanoylglycerol + Diphosphate  (cytosol)
   Genes: WP_000813583.1 or BCF_RS18575
   MetaNetX MNXR82152

16. Phosphatidylglycerol synthase (n-C14:0) (PGSA140), EC 2.7.8.5
   CDP-1,2-ditetradecanoylglycerol + Glycerol 3-phosphate → CMP + proton + Phosphatidylglycerophosphate (ditetradecanoyl, n-C14:0)  (cytosol)
   Genes: BCF_RS18360 or WP_001052973.1
   MetaNetX MNXR69693

17. phosphatidylglycerol phosphate phosphatase (n-C14:0) (PGPP140), EC 3.1.3.27
   Water + Phosphatidylglycerophosphate (ditetradecanoyl, n-C14:0) → Phosphatidylglycerol (ditetradecanoyl, n-C14:0) + hydrogenphosphate  (cytosol)
   Genes: WP_000665091.1 or (BCF_RS11380 or BCF_RS23495 or BCF_RS06410)
   MetaNetX MNXR94243

18. myristoyl-cardiolipin synthase (CLPNS140), EC 2.7.8.-
   2 Phosphatidylglycerol (ditetradecanoyl, n-C14:0) ⇌ cardiolipin (tetratetradecanoyl, n-C14:0) + Glycerol  (cytosol)
   Genes: WP_000591902.1 or BCF_RS08675 or BCF_RS03175 or BCF_RS09910 or BCF_RS26405 or BCF_RS05935
   MetaNetX MNXR94338

19. palmitoyl-cardiolipin synthase (CLPNS160), EC 2.7.8.-
   2 Phosphatidylglycerol (dihexadecanoyl, n-C16:0) ⇌ cardiolipin (tetrahexadecanoyl, n-C16:0) + Glycerol  (cytosol)
   Genes: BCF_RS26405 or BCF_RS05935 or BCF_RS09910 or BCF_RS08675 or WP_000591902.1 or BCF_RS03175
   MetaNetX MNXR80553

20. stearoyl-cardiolipin synthase (CLPNS180), EC 2.7.8.-
   2 Phosphatidylglycerol (dioctadecanoyl, n-C18:0) ⇌ cardiolipin (tetraoctadecanoyl, n-C18:0) + Glycerol  (cytosol)
   Genes: WP_000591902.1 or BCF_RS08675 or BCF_RS03175 or BCF_RS09910 or BCF_RS05935 or BCF_RS26405
   MetaNetX MNXR80555

21. anteisopentadecanoyl-cardiolipin synthase (CLPNSAI15), EC 2.7.8.-
   2 Phosphatidylglycerol (12-methyl-tetradecanoyl, anteiso-C15) ⇌ cardiolipin (12-methyl-tetradecanoyl, anteiso-C15) + Glycerol  (cytosol)
   Genes: BCF_RS09910 or BCF_RS05935 or BCF_RS26405 or WP_000591902.1 or BCF_RS08675 or BCF_RS03175
   MetaNetX MNXR80560

22. anteisoheptadecanoyl-cardiolipin synthase (CLPNSAI17), EC 2.7.8.-
   2 Phosphatidylglycerol (14-methyl-hexadecanoyl, anteiso-C17) ⇌ cardiolipin (14-methyl-hexadecanoyl, anteiso-C17) + Glycerol  (cytosol)
   Genes: BCF_RS08675 or WP_000591902.1 or BCF_RS03175 or BCF_RS05935 or BCF_RS26405 or BCF_RS09910
   MetaNetX MNXR80557

23. isotetradecanoyl-cardiolipin synthase (CLPNSI14), EC 2.7.8.-
   2 Phosphatidylglycerol (12-methyltridecanoyl, iso-C14) ⇌ cardiolipin (12-methyl-tridecanoyl, iso-C14) + Glycerol  (cytosol)
   Genes: BCF_RS26405 or BCF_RS05935 or BCF_RS09910 or BCF_RS08675 or WP_000591902.1 or BCF_RS03175
   MetaNetX MNXR80558

24. isopentadecanoyl-cardiolipin synthase (CLPNSI15), EC 2.7.8.-
   2 Phosphatidylglycerol (13-methyltetradecanoyl, iso-C15) ⇌ cardiolipin (13-methyl-tetradecanoyl, iso-C15) + Glycerol  (cytosol)
   Genes: BCF_RS09910 or BCF_RS26405 or BCF_RS05935 or BCF_RS03175 or WP_000591902.1 or BCF_RS08675
   MetaNetX MNXR80559

25. isohexadecanoyl-cardiolipin synthase (CLPNSI16), EC 2.7.8.-
   2 Phosphatidylglycerol (14-methylpentadecanoyl, iso-C16) ⇌ cardiolipin (14-methyl-pentadecanoyl, iso-C16) + Glycerol  (cytosol)
   Genes: BCF_RS05935 or BCF_RS26405 or BCF_RS09910 or BCF_RS03175 or BCF_RS08675 or WP_000591902.1
   MetaNetX MNXR80561

26. isoheptadecanoyl-cardiolipin synthase (CLPNSI17), EC 2.7.8.-
   2 Phosphatidylglycerol (15-methyl-hexadecanoyl, iso-C17) ⇌ cardiolipin (15-methyl-hexadecanoyl, iso-C17) + Glycerol  (cytosol)
   Genes: BCF_RS09910 or BCF_RS05935 or BCF_RS26405 or WP_000591902.1 or BCF_RS08675 or BCF_RS03175
   MetaNetX MNXR80556

27. Glycerol Kinase (GLYK), EC 2.7.1.30
   ATP + Glycerol → ADP + Glycerol 3-phosphate + proton  (cytosol)
   Genes: BCF_RS05140 or WP_000759987.1
   Rhea 21647; KEGG R00847; MetaNetX MNXR100348

28. glycerol-3-phosphate acyltransferase (C12:0) (G3PAT120), EC 2.3.1.15
   Dodecanoyl-ACP (n-C12:0ACP) + Glycerol 3-phosphate → 1-acyl-sn-glycerol 3-phosphate(2-) + acyl carrier protein  (cytosol)
   Genes: (WP_000610858.1 or WP_000258977.1) or (BCF_RS18730 and BCF_RS17535)
   MetaNetX MNXR55513

29. 1-tetradecanoyl-sn-glycerol 3-phosphate O-acyltransferase (n-C12:0) (AGPAT120), EC 2.3.1.51
   1-acyl-sn-glycerol 3-phosphate(2-) + Dodecanoyl-ACP (n-C12:0ACP) → acyl carrier protein + 1,2-didodecanoyl-sn-glycerol 3-phosphate  (cytosol)
   Genes: BCF_RS01220 or WP_000277772.1 or WP_000616588.1 or BCF_RS11060
   MetaNetX MNXR68311

30. CDP-diacylglycerol synthetase (n-C12:0) (DASYN120), EC 2.7.7.41
   CTP + proton + 1,2-didodecanoyl-sn-glycerol 3-phosphate → CDP-1,2-didodecanoylglycerol + Diphosphate  (cytosol)
   Genes: BCF_RS18575 or WP_000813583.1
   MetaNetX MNXR68647

31. Phosphatidylglycerol synthase (n-C12:0) (PGSA120), EC 2.7.8.5
   CDP-1,2-didodecanoylglycerol + Glycerol 3-phosphate → CMP + proton + Phosphatidylglycerophosphate (didodecanoyl, n-C12:0)  (cytosol)
   Genes: BCF_RS18360 or WP_001052973.1
   MetaNetX MNXR69692

32. phosphatidylglycerol phosphate phosphatase (n-C14:0) (PGPP120), EC 3.1.3.27
   Water + Phosphatidylglycerophosphate (didodecanoyl, n-C12:0) → Phosphatidylglycerol (didodecanoyl, n-C12:0) + hydrogenphosphate  (cytosol)
   Genes: WP_000665091.1 or (BCF_RS23495 or BCF_RS06410 or BCF_RS11380)
   MetaNetX MNXR69680

33. Phosphatidylserine syntase (n-C12:0) (PSSA120), EC 2.7.8.8
   CDP-1,2-didodecanoylglycerol + L-serine → CMP + proton + phosphatidylserine (didodecanoyl, n-C12:0)  (cytosol)
   Genes: WP_000285422.1 or BCF_RS04810 or WP_001994628.1 or BCF_RS07060
   MetaNetX MNXR69812

34. Phosphatidylserine decarboxylase (n-C12:0) (PSD120), EC 4.1.1.65
   proton + phosphatidylserine (didodecanoyl, n-C12:0) → Carbon dioxide + phosphatidylethanolamine (didodecanoyl, n-C12:0)  (cytosol)
   Genes: BCF_RS21215
   MetaNetX MNXR84034

35. Lysophospholipase L1 (2-acylglycerophosphotidate, n-C12:0) (LPLIPAL1A120), EC 3.1.1.5
   1-acyl-sn-glycerol 3-phosphate(2-) + Water → laurate + Glycerol 3-phosphate + proton  (cytosol)
   Genes: BCF_RS08980 or BCF_RS23485
   MetaNetX MNXR3269

36. glycerol-3-phosphate acyltransferase (C14:0) (G3PAT140), EC 2.3.1.15
   Glycerol 3-phosphate + Myristoyl-ACP (n-C14:0ACP) → 1-tetradecanoyl-sn-glycerol 3-phosphate + acyl carrier protein  (cytosol)
   Genes: (WP_000258977.1 or WP_000610858.1) or (BCF_RS17535 and BCF_RS18730)
   MetaNetX MNXR69065

37. 1-tetradecanoyl-sn-glycerol 3-phosphate O-acyltransferase (n-C14:0) (AGPAT140), EC 2.3.1.51
   1-tetradecanoyl-sn-glycerol 3-phosphate + Myristoyl-ACP (n-C14:0ACP) → acyl carrier protein + 1,2-ditetradecanoyl-sn-glycerol 3-phosphate  (cytosol)
   Genes: WP_000277772.1 or BCF_RS01220 or WP_000616588.1 or BCF_RS11060
   MetaNetX MNXR81582

38. Lysophospholipase L1 (2-acylglycerophosphotidate, n-C14:0) (LPLIPAL1A140), EC 3.1.1.5
   1-tetradecanoyl-sn-glycerol 3-phosphate + Water → Glycerol 3-phosphate + proton + tetradecanoate (n-C14:0)  (cytosol)
   Genes: BCF_RS23485 or BCF_RS08980
   MetaNetX MNXR3270

39. glycerol-3-phosphate acyltransferase (C14:1) (G3PAT141), EC 2.3.1.15
   Glycerol 3-phosphate + cis-tetradec-7-enoyl-[acyl-carrier protein] (n-C14:1) → 1-tetradec-7-enoyl-sn-glycerol 3-phosphate + acyl carrier protein  (cytosol)
   Genes: (WP_000258977.1 or WP_000610858.1) or (BCF_RS17535 and BCF_RS18730)
   MetaNetX MNXR69066

40. 1-tetradec-7-enoyl-sn-glycerol 3-phosphate O-acyltransferase (n-C14:1) (AGPAT141), EC 2.3.1.51
   1-tetradec-7-enoyl-sn-glycerol 3-phosphate + cis-tetradec-7-enoyl-[acyl-carrier protein] (n-C14:1) → acyl carrier protein + 1,2-ditetradec-7-enoyl-sn-glycerol 3-phosphate  (cytosol)
   Genes: BCF_RS11060 or WP_000616588.1 or WP_000277772.1 or BCF_RS01220
   MetaNetX MNXR68313

41. CDP-diacylglycerol synthetase (n-C14:1) (DASYN141), EC 2.7.7.41
   CTP + proton + 1,2-ditetradec-7-enoyl-sn-glycerol 3-phosphate → CDP-1,2-ditetradec-7-enoylglycerol + Diphosphate  (cytosol)
   Genes: WP_000813583.1 or BCF_RS18575
   MetaNetX MNXR68649

42. Phosphatidylglycerol synthase (n-C14:1) (PGSA141), EC 2.7.8.5
   CDP-1,2-ditetradec-7-enoylglycerol + Glycerol 3-phosphate → CMP + proton + Phosphatidylglycerophosphate (ditetradec-7-enoyl, n-C14:1)  (cytosol)
   Genes: WP_001052973.1 or BCF_RS18360
   MetaNetX MNXR69694

43. phosphatidylglycerol phosphate phosphatase (n-C14:1) (PGPP141), EC 3.1.3.27
   Water + Phosphatidylglycerophosphate (ditetradec-7-enoyl, n-C14:1) → Phosphatidylglycerol (ditetradec-7-enoyl, n-C14:1) + hydrogenphosphate  (cytosol)
   Genes: WP_000665091.1 or (BCF_RS06410 or BCF_RS23495 or BCF_RS11380)
   MetaNetX MNXR94244

44. Phosphatidylserine syntase (n-C14:1) (PSSA141), EC 2.7.8.8
   CDP-1,2-ditetradec-7-enoylglycerol + L-serine → CMP + proton + phosphatidylserine (ditetradec-7-enoyl, n-C14:1)  (cytosol)
   Genes: BCF_RS07060 or WP_001994628.1 or WP_000285422.1 or BCF_RS04810
   MetaNetX MNXR69814

45. Phosphatidylserine decarboxylase (n-C14:1) (PSD141), EC 4.1.1.65
   proton + phosphatidylserine (ditetradec-7-enoyl, n-C14:1) → Carbon dioxide + phosphatidylethanolamine (ditetradec-7-enoyl, n-C14:1)  (cytosol)
   Genes: BCF_RS21215
   MetaNetX MNXR94266

46. Lysophospholipase L1 (2-acylglycerophosphotidate, n-C14:1) (LPLIPAL1A141), EC 3.1.1.5
   1-tetradec-7-enoyl-sn-glycerol 3-phosphate + Water → Glycerol 3-phosphate + proton + tetradecenoate (n-C14:1)  (cytosol)
   Genes: BCF_RS08980 or BCF_RS23485
   MetaNetX MNXR69333

47. glycerol-3-phosphate acyltransferase (C16:0) (G3PAT160), EC 2.3.1.15
   Glycerol 3-phosphate + Palmitoyl-ACP (n-C16:0ACP) → 1-hexadecanoyl-sn-glycerol 3-phosphate + acyl carrier protein  (cytosol)
   Genes: (WP_000258977.1 or WP_000610858.1) or (BCF_RS17535 and BCF_RS18730)
   MetaNetX MNXR69067

48. palmitoyl-1-acylglycerol-3-phosphate O-acyltransferase (ACOAAGPAT160), EC 2.3.1.51
   1-hexadecanoyl-sn-glycerol 3-phosphate + Palmitoyl-CoA (n-C16:0CoA) → Coenzyme A + 1,2-dihexadecanoyl-sn-glycerol 3-phosphate  (cytosol)
   Genes: BCF_RS11060 or WP_000616588.1 or WP_000277772.1 or BCF_RS01220
   MetaNetX MNXR94332

49. CDP-diacylglycerol synthetase (n-C16:0) (DASYN160), EC 2.7.7.41
   CTP + proton + 1,2-dihexadecanoyl-sn-glycerol 3-phosphate → CDP-1,2-dihexadecanoylglycerol + Diphosphate  (cytosol)
   Genes: BCF_RS18575 or WP_000813583.1
   MetaNetX MNXR82153

50. Phosphatidylglycerol synthase (n-C16:0) (PGSA160), EC 2.7.8.5
   CDP-1,2-dihexadecanoylglycerol + Glycerol 3-phosphate → CMP + proton + Phosphatidylglycerophosphate (dihexadecanoyl, n-C16:0)  (cytosol)
   Genes: BCF_RS18360 or WP_001052973.1
   MetaNetX MNXR69695

51. phosphatidylglycerol phosphate phosphatase (n-C16:0) (PGPP160), EC 3.1.3.27
   Water + Phosphatidylglycerophosphate (dihexadecanoyl, n-C16:0) → Phosphatidylglycerol (dihexadecanoyl, n-C16:0) + hydrogenphosphate  (cytosol)
   Genes: WP_000665091.1 or (BCF_RS06410 or BCF_RS23495 or BCF_RS11380)
   MetaNetX MNXR69683

52. Phosphatidylserine syntase (n-C16:0) (PSSA160), EC 2.7.8.8
   CDP-1,2-dihexadecanoylglycerol + L-serine → CMP + proton + phosphatidylserine (dihexadecanoyl, n-C16:0)  (cytosol)
   Genes: BCF_RS07060 or WP_001994628.1 or BCF_RS04810 or WP_000285422.1
   MetaNetX MNXR69815

53. Phosphatidylserine decarboxylase (n-C16:0) (PSD160), EC 4.1.1.65
   proton + phosphatidylserine (dihexadecanoyl, n-C16:0) → Carbon dioxide + phosphatidylethanolamine (dihexadecanoyl, n-C16:0)  (cytosol)
   Genes: BCF_RS21215
   MetaNetX MNXR69804

54. 1-hexadecanoyl-sn-glycerol 3-phosphate O-acyltransferase (n-C16:0) (AGPAT160), EC 2.3.1.51
   1-hexadecanoyl-sn-glycerol 3-phosphate + Palmitoyl-ACP (n-C16:0ACP) → acyl carrier protein + 1,2-dihexadecanoyl-sn-glycerol 3-phosphate  (cytosol)
   Genes: WP_000616588.1 or BCF_RS01220 or WP_000277772.1 or BCF_RS11060
   MetaNetX MNXR81583

55. Lysophospholipase L1 (2-acylglycerophosphotidate, n-C16:0) (LPLIPAL1A160), EC 3.1.1.5
   1-hexadecanoyl-sn-glycerol 3-phosphate + Water → Glycerol 3-phosphate + proton + Hexadecanoate (n-C16:0)  (cytosol)
   Genes: BCF_RS08980 or BCF_RS23485
   MetaNetX MNXR69334

56. glycerol-3-phosphate acyltransferase (C16:1) (G3PAT161), EC 2.3.1.15
   Glycerol 3-phosphate + cis-hexadec-9-enoyl-[acyl-carrier protein] (n-C16:1) → 1-hexadec-9-enoyl-sn-glycerol 3-phosphate + acyl carrier protein  (cytosol)
   Genes: (WP_000610858.1 or WP_000258977.1) or (BCF_RS17535 and BCF_RS18730)
   MetaNetX MNXR82925

57. 1-hexadec-7-enoyl-sn-glycerol 3-phosphate O-acyltransferase (n-C16:1) (AGPAT161), EC 2.3.1.51
   1-hexadec-9-enoyl-sn-glycerol 3-phosphate + cis-hexadec-9-enoyl-[acyl-carrier protein] (n-C16:1) → acyl carrier protein + 1,2-dihexadec-9-enoyl-sn-glycerol 3-phosphate  (cytosol)
   Genes: BCF_RS11060 or WP_000616588.1 or BCF_RS01220 or WP_000277772.1
   MetaNetX MNXR81585

58. CDP-diacylglycerol synthetase (n-C16:1) (DASYN161), EC 2.7.7.41
   CTP + proton + 1,2-dihexadec-9-enoyl-sn-glycerol 3-phosphate → CDP-1,2-dihexadec-9-enoylglycerol + Diphosphate  (cytosol)
   Genes: WP_000813583.1 or BCF_RS18575
   MetaNetX MNXR68652

59. Phosphatidylglycerol synthase (n-C16:1) (PGSA161), EC 2.7.8.5
   CDP-1,2-dihexadec-9-enoylglycerol + Glycerol 3-phosphate → CMP + proton + Phosphatidylglycerophosphate (dihexadec-9-enoyl, n-C16:1)  (cytosol)
   Genes: BCF_RS18360 or WP_001052973.1
   MetaNetX MNXR69697

60. phosphatidylglycerol phosphate phosphatase (n-C16:1) (PGPP161), EC 3.1.3.27
   Water + Phosphatidylglycerophosphate (dihexadec-9-enoyl, n-C16:1) → Phosphatidylglycerol (dihexadec-9-enoyl, n-C16:1) + hydrogenphosphate  (cytosol)
   Genes: WP_000665091.1 or (BCF_RS23495 or BCF_RS06410 or BCF_RS11380)
   MetaNetX MNXR69685

61. Phosphatidylserine syntase (n-C16:1) (PSSA161), EC 2.7.8.8
   CDP-1,2-dihexadec-9-enoylglycerol + L-serine → CMP + proton + phosphatidylserine (dihexadec-9-enoyl, n-C16:1)  (cytosol)
   Genes: BCF_RS07060 or WP_001994628.1 or BCF_RS04810 or WP_000285422.1
   MetaNetX MNXR69816

62. Phosphatidylserine decarboxylase (n-C16:1) (PSD161), EC 4.1.1.65
   proton + phosphatidylserine (dihexadec-9-enoyl, n-C16:1) → Carbon dioxide + phosphatidylethanolamine (dihexadec-9enoyl, n-C16:1)  (cytosol)
   Genes: BCF_RS21215
   MetaNetX MNXR84036

63. Lysophospholipase L1 (2-acylglycerophosphotidate, n-C16:1) (LPLIPAL1A161), EC 3.1.1.5
   1-hexadec-9-enoyl-sn-glycerol 3-phosphate + Water → Glycerol 3-phosphate + proton + Hexadecenoate (n-C16:1)  (cytosol)
   Genes: BCF_RS23485 or BCF_RS08980
   MetaNetX MNXR80380

64. glycerol-3-phosphate acyltransferase (C18:0) (G3PAT180), EC 2.3.1.15
   Glycerol 3-phosphate + Octadecanoyl-ACP (n-C18:0ACP) → 1-octadecanoyl-sn-glycerol 3-phosphate + acyl carrier protein  (cytosol)
   Genes: (WP_000610858.1 or WP_000258977.1) or (BCF_RS17535 and BCF_RS18730)
   MetaNetX MNXR82926

65. stearoyl-1-acylglycerol-3-phosphate O-acyltransferase (ACOAAGPAT180), EC 2.3.1.51
   1-octadecanoyl-sn-glycerol 3-phosphate + Stearoyl-CoA (n-C18:0CoA) → Coenzyme A + 1,2-dioctadecanoyl-sn-glycerol 3-phosphate  (cytosol)
   Genes: BCF_RS11060 or BCF_RS01220 or WP_000277772.1 or WP_000616588.1
   MetaNetX MNXR94334

66. CDP-diacylglycerol synthetase (n-C18:0) (DASYN180), EC 2.7.7.41
   CTP + proton + 1,2-dioctadecanoyl-sn-glycerol 3-phosphate → CDP-1,2-dioctadecanoylglycerol + Diphosphate  (cytosol)
   Genes: BCF_RS18575 or WP_000813583.1
   MetaNetX MNXR82154

67. Phosphatidylglycerol synthase (n-C18:0) (PGSA180), EC 2.7.8.5
   CDP-1,2-dioctadecanoylglycerol + Glycerol 3-phosphate → CMP + proton + Phosphatidylglycerophosphate (dioctadecanoyl, n-C18:0)  (cytosol)
   Genes: BCF_RS18360 or WP_001052973.1
   MetaNetX MNXR69698

68. phosphatidylglycerol phosphate phosphatase (n-C18:0) (PGPP180), EC 3.1.3.27
   Water + Phosphatidylglycerophosphate (dioctadecanoyl, n-C18:0) → Phosphatidylglycerol (dioctadecanoyl, n-C18:0) + hydrogenphosphate  (cytosol)
   Genes: WP_000665091.1 or (BCF_RS11380 or BCF_RS06410 or BCF_RS23495)
   MetaNetX MNXR69686

69. Phosphatidylserine syntase (n-C18:0) (PSSA180), EC 2.7.8.8
   CDP-1,2-dioctadecanoylglycerol + L-serine → CMP + proton + phosphatidylserine (dioctadecanoyl, n-C18:0)  (cytosol)
   Genes: WP_000285422.1 or BCF_RS04810 or BCF_RS07060 or WP_001994628.1
   MetaNetX MNXR69817

70. Phosphatidylserine decarboxylase (n-C18:0) (PSD180), EC 4.1.1.65
   proton + phosphatidylserine (dioctadecanoyl, n-C18:0) → Carbon dioxide + phosphatidylethanolamine (dioctadecanoyl, n-C18:0)  (cytosol)
   Genes: BCF_RS21215
   MetaNetX MNXR69806

71. Phosphatidate phosphatase (n-C18:0) (PAPA180), EC 3.1.3.4
   Water + 1,2-dioctadecanoyl-sn-glycerol 3-phosphate → 1,2-Diacyl-sn-glycerol (dioctadecanoyl, n-C18:0) + hydrogenphosphate  (cytosol)
   MetaNetX MNXR94236

72. diacylglycerol kinase (n-C18:0) (DAGK180), EC 2.7.1.107
   1,2-Diacyl-sn-glycerol (dioctadecanoyl, n-C18:0) + ATP → ADP + proton + 1,2-dioctadecanoyl-sn-glycerol 3-phosphate  (cytosol)
   Genes: WP_000085769.1 or WP_000715480.1 or BCF_RS21030 or WP_000977676.1
   MetaNetX MNXR94183

73. 1-octadecanoyl-sn-glycerol 3-phosphate O-acyltransferase (n-C18:0) (AGPAT180), EC 2.3.1.51
   1-octadecanoyl-sn-glycerol 3-phosphate + Octadecanoyl-ACP (n-C18:0ACP) → acyl carrier protein + 1,2-dioctadecanoyl-sn-glycerol 3-phosphate  (cytosol)
   Genes: BCF_RS11060 or WP_000616588.1 or BCF_RS01220 or WP_000277772.1
   MetaNetX MNXR81586

74. Lysophospholipase L1 (2-acylglycerophosphotidate, n-C18:0) (LPLIPAL1A180), EC 3.1.1.5
   1-octadecanoyl-sn-glycerol 3-phosphate + Water → Glycerol 3-phosphate + proton + octadecanoate (n-C18:0)  (cytosol)
   Genes: BCF_RS23485 or BCF_RS08980
   MetaNetX MNXR69336

75. glycerol-3-phosphate acyltransferase (C18:1) (G3PAT181), EC 2.3.1.15
   Glycerol 3-phosphate + cis-octadec-11-enoyl-[acyl-carrier protein] (n-C18:1) → 1-octadec-11-enoyl-sn-glycerol 3-phosphate + acyl carrier protein  (cytosol)
   Genes: (WP_000258977.1 or WP_000610858.1) or (BCF_RS18730 and BCF_RS17535)
   MetaNetX MNXR82928

76. 1-octadec-7-enoyl-sn-glycerol 3-phosphate O-acyltransferase (n-C18:1) (AGPAT181), EC 2.3.1.51
   1-octadec-11-enoyl-sn-glycerol 3-phosphate + cis-octadec-11-enoyl-[acyl-carrier protein] (n-C18:1) → acyl carrier protein + 1,2-dioctadec-11-enoyl-sn-glycerol 3-phosphate  (cytosol)
   Genes: WP_000616588.1 or WP_000277772.1 or BCF_RS01220 or BCF_RS11060
   MetaNetX MNXR81588

77. CDP-diacylglycerol synthetase (n-C18:1) (DASYN181), EC 2.7.7.41
   CTP + proton + 1,2-dioctadec-11-enoyl-sn-glycerol 3-phosphate → CDP-1,2-dioctadec-11-enoylglycerol + Diphosphate  (cytosol)
   Genes: WP_000813583.1 or BCF_RS18575
   MetaNetX MNXR68654

78. Phosphatidylglycerol synthase (n-C18:1) (PGSA181), EC 2.7.8.5
   CDP-1,2-dioctadec-11-enoylglycerol + Glycerol 3-phosphate → CMP + proton + Phosphatidylglycerophosphate (dioctadec-11-enoyl, n-C18:1)  (cytosol)
   Genes: BCF_RS18360 or WP_001052973.1
   MetaNetX MNXR69699

79. phosphatidylglycerol phosphate phosphatase (n-C18:1) (PGPP181), EC 3.1.3.27
   Water + Phosphatidylglycerophosphate (dioctadec-11-enoyl, n-C18:1) → Phosphatidylglycerol (dioctadec-11-enoyl, n-C18:1) + hydrogenphosphate  (cytosol)
   Genes: WP_000665091.1 or (BCF_RS06410 or BCF_RS23495 or BCF_RS11380)
   MetaNetX MNXR69687

80. Phosphatidylserine syntase (n-C18:1) (PSSA181), EC 2.7.8.8
   CDP-1,2-dioctadec-11-enoylglycerol + L-serine → CMP + proton + phosphatidylserine (dioctadec-11-enoyl, n-C18:1)  (cytosol)
   Genes: BCF_RS07060 or WP_001994628.1 or BCF_RS04810 or WP_000285422.1
   MetaNetX MNXR69818

81. Phosphatidylserine decarboxylase (n-C18:1) (PSD181), EC 4.1.1.65
   proton + phosphatidylserine (dioctadec-11-enoyl, n-C18:1) → Carbon dioxide + phosphatidylethanolamine (dioctadec-11-enoyl, n-C18:1)  (cytosol)
   Genes: BCF_RS21215
   MetaNetX MNXR69807

82. Lysophospholipase L1 (2-acylglycerophosphotidate, n-C18:1) (LPLIPAL1A181), EC 3.1.1.5
   1-octadec-11-enoyl-sn-glycerol 3-phosphate + Water → Glycerol 3-phosphate + proton + octadecenoate (n-C18:1)  (cytosol)
   Genes: BCF_RS08980 or BCF_RS23485
   MetaNetX MNXR69337

83. anteisopentadecanoyl-glycerol-3-phosphate O-acyltransferase (G3PATAI15), EC 2.3.1.15
   fa4coa,Anteiso-C15:0 CoA Anteisopentadecanoyl-CoA + Glycerol 3-phosphate + proton → 1-anteisopentadecanoyl-sn-glycerol 3-phosphate (12-methyl-tetradecanoyl, anteiso-C15) + Coenzyme A  (cytosol)
   Genes: (WP_000610858.1 or WP_000258977.1) or (BCF_RS18730 and BCF_RS17535)
   MetaNetX MNXR28666

84. anteisopentadecanoyl-1-acylglycerol-3-phosphate O-acyltransferase (ACOAAGPATAI15), EC 2.3.1.51
   1-anteisopentadecanoyl-sn-glycerol 3-phosphate (12-methyl-tetradecanoyl, anteiso-C15) + fa4coa,Anteiso-C15:0 CoA Anteisopentadecanoyl-CoA → Coenzyme A + proton + 1,2-dianteisopentadecanoyl-sn-glycerol 3-phosphate (12-methyl-tetradecanoyl, anteiso-C15)  (cytosol)
   Genes: WP_000616588.1 or BCF_RS01220 or WP_000277772.1 or BCF_RS11060
   MetaNetX MNXR28675

85. anteisopentadecanoyl-phosphatidate cytidylyltransferase (DASYNAI15), EC 2.7.7.41
   CTP + proton + 1,2-dianteisopentadecanoyl-sn-glycerol 3-phosphate (12-methyl-tetradecanoyl, anteiso-C15) → CDP-1,2-dianteisopentadecanoylglycerol (12-methyl-tetradecanoyl, anteiso-C15) + Diphosphate  (cytosol)
   Genes: WP_000813583.1 or BCF_RS18575
   MetaNetX MNXR80505

86. anteisopentadecanoyl-CDPdiacylglycerolsn-glycerol-3-phosphate 3-phosphatidyltransferase (PGSAAI15), EC 2.7.8.5
   CDP-1,2-dianteisopentadecanoylglycerol (12-methyl-tetradecanoyl, anteiso-C15) + Glycerol 3-phosphate → CMP + proton + Phosphatidylglycerophosphate (12-methyl-tetradecanoyl, anteiso-C15)  (cytosol)
   Genes: WP_001052973.1 or BCF_RS18360
   MetaNetX MNXR28720

87. anteisopentadecanoyl-Phosphatidylglycerophosphate phosphohydrolase (PGPPAI15), EC 3.1.3.27
   Water + Phosphatidylglycerophosphate (12-methyl-tetradecanoyl, anteiso-C15) → Phosphatidylglycerol (12-methyl-tetradecanoyl, anteiso-C15) + hydrogenphosphate  (cytosol)
   Genes: WP_000665091.1 or (BCF_RS23495 or BCF_RS06410 or BCF_RS11380)
   MetaNetX MNXR28726

88. anteisopentadecanoyl-CDPdiacylglycerol-serine O-phosphatidyltransferase (PSSAAI15), EC 2.7.8.8
   CDP-1,2-dianteisopentadecanoylglycerol (12-methyl-tetradecanoyl, anteiso-C15) + L-serine → CMP + proton + Phosphatidylserine (12-methyl-tetradecanoyl, anteiso-C15)  (cytosol)
   Genes: BCF_RS07060 or WP_001994628.1 or BCF_RS04810 or WP_000285422.1
   MetaNetX MNXR28687

89. anteisopentadecanoyl-phosphatidylserine decarboxylase (PSDAI15), EC 4.1.1.65
   proton + Phosphatidylserine (12-methyl-tetradecanoyl, anteiso-C15) → Carbon dioxide + Phosphatidylethanolamine (12-methyl-tetradecanoyl, anteiso-C15)  (cytosol)
   Genes: BCF_RS21215
   MetaNetX MNXR28693

90. anteisoheptadecanoyl-glycerol-3-phosphate O-acyltransferase (G3PATAI17), EC 2.3.1.15
   fa12coa,Anteiso-C17:0 CoA Anteisoheptadecanoyl-CoA + Glycerol 3-phosphate → 1-anteisoheptadecanoyl-sn-glycerol 3-phosphate (14-methyl-hexadecanoyl, anteiso-C17) + Coenzyme A  (cytosol)
   Genes: (WP_000258977.1 or WP_000610858.1) or (BCF_RS18730 and BCF_RS17535)
   MetaNetX MNXR28663

91. anteisoheptadecanoyl-1-acylglycerol-3-phosphate O-acyltransferase (ACOAAGPATAI17), EC 2.3.1.51
   1-anteisoheptadecanoyl-sn-glycerol 3-phosphate (14-methyl-hexadecanoyl, anteiso-C17) + fa12coa,Anteiso-C17:0 CoA Anteisoheptadecanoyl-CoA → Coenzyme A + 1,2-dianteisoheptadecanoyl-sn-glycerol 3-phosphate (14-methyl-hexadecanoyl, anteiso-C17)  (cytosol)
   Genes: WP_000616588.1 or BCF_RS01220 or WP_000277772.1 or BCF_RS11060
   MetaNetX MNXR28671

92. anteisoheptadecanoyl-phosphatidate cytidylyltransferase (DASYNAI17), EC 2.7.7.41
   CTP + proton + 1,2-dianteisoheptadecanoyl-sn-glycerol 3-phosphate (14-methyl-hexadecanoyl, anteiso-C17) → CDP-1,2-dianteisoheptadecanoylglycerol (14-methyl-hexadecanoyl, anteiso-C17) + Diphosphate  (cytosol)
   Genes: WP_000813583.1 or BCF_RS18575
   MetaNetX MNXR80502

93. anteisoheptadecanoyl-CDPdiacylglycerolsn-glycerol-3-phosphate 3-phosphatidyltransferase (PGSAAI17), EC 2.7.8.5
   CDP-1,2-dianteisoheptadecanoylglycerol (14-methyl-hexadecanoyl, anteiso-C17) + Glycerol 3-phosphate → CMP + proton + Phosphatidylglycerophosphate (14-methyl-hexadecanoyl, anteiso-C17)  (cytosol)
   Genes: BCF_RS18360 or WP_001052973.1
   MetaNetX MNXR28717

94. anteisoheptadecanoyl-Phosphatidylglycerophosphate phosphohydrolase (PGPPAI17), EC 3.1.3.27
   Water + Phosphatidylglycerophosphate (14-methyl-hexadecanoyl, anteiso-C17) → Phosphatidylglycerol (14-methyl-hexadecanoyl, anteiso-C17) + hydrogenphosphate  (cytosol)
   Genes: WP_000665091.1 or (BCF_RS11380 or BCF_RS06410 or BCF_RS23495)
   MetaNetX MNXR28723

95. anteisoheptadecanoyl-CDPdiacylglycerol-serine O-phosphatidyltransferase (PSSAAI17), EC 2.7.8.8
   CDP-1,2-dianteisoheptadecanoylglycerol (14-methyl-hexadecanoyl, anteiso-C17) + L-serine → CMP + proton + Phosphatidylserine (14-methyl-hexadecanoyl, anteiso-C17)  (cytosol)
   Genes: WP_000285422.1 or BCF_RS04810 or BCF_RS07060 or WP_001994628.1
   MetaNetX MNXR28684

96. anteisoheptadecanoyl-phosphatidylserine decarboxylase (PSDAI17), EC 4.1.1.65
   proton + Phosphatidylserine (14-methyl-hexadecanoyl, anteiso-C17) → Carbon dioxide + Phosphatidylethanolamine (14-methyl-hexadecanoyl, anteiso-C17)  (cytosol)
   Genes: BCF_RS21215
   MetaNetX MNXR28690

97. anteisoheptadecanoyl-phosphatidic acid phosphatase (PAAI17P), EC 3.1.3.4
   Water + 1,2-dianteisoheptadecanoyl-sn-glycerol 3-phosphate (14-methyl-hexadecanoyl, anteiso-C17) → 1,2-Dianteisoheptadecanoyl-sn-glycerol + hydrogenphosphate  (cytosol)
   MetaNetX MNXR28696

98. anteisoheptadecanoyl-UDP-glucosyltransferase (monoglucosyl) (AIHDUDPMG)
   1,2-Dianteisoheptadecanoyl-sn-glycerol + UDPglucose ⇌ proton + Monoglucosyl-1,2 dianteisoheptadecanoylglycerol + UDP  (cytosol)
   Genes: BCF_RS02525
   MetaNetX MNXR80529

99. anteisoheptadecanoyl-UDP-glucosyltransferase (diglucosyl) (AIHDUPDG)
   Monoglucosyl-1,2 dianteisoheptadecanoylglycerol + UDPglucose ⇌ Diglucosyl-1,2 dianteisoheptadecanoylglycerol + proton + UDP  (cytosol)
   Genes: BCF_RS02525
   MetaNetX MNXR80520

100. anteisoheptadecanoyl-Diacylglycerol kinase (IAHDGK), EC 2.7.1.107
   1,2-Dianteisoheptadecanoyl-sn-glycerol + ATP → ADP + proton + 1,2-dianteisoheptadecanoyl-sn-glycerol 3-phosphate (14-methyl-hexadecanoyl, anteiso-C17)  (cytosol)
   Genes: BCF_RS21030 or WP_000977676.1 or WP_000085769.1 or WP_000715480.1
   MetaNetX MNXR28711

101. isotetradecanoyl-glycerol-3-phosphate O-acyltransferase (G3PATI14), EC 2.3.1.15
   Glycerol 3-phosphate + proton + fa1coa,Iso-C14:0 CoA Isotetradecanoyl-CoA → 1-isotetradecanoyl-sn-glycerol 3-phosphate (12-methyl-tridecanoyl, iso-C14) + Coenzyme A  (cytosol)
   Genes: (WP_000258977.1 or WP_000610858.1) or (BCF_RS18730 and BCF_RS17535)
   MetaNetX MNXR28664

102. isotetradecanoyl-1-acylglycerol-3-phosphate O-acyltransferase (ACOAAGPATI14), EC 2.3.1.51
   1-isotetradecanoyl-sn-glycerol 3-phosphate (12-methyl-tridecanoyl, iso-C14) + fa1coa,Iso-C14:0 CoA Isotetradecanoyl-CoA → Coenzyme A + proton + 1,2-diisotetradecanoyl-sn-glycerol 3-phosphate (12-methyl-tridecanoyl, iso-C14)  (cytosol)
   Genes: BCF_RS11060 or WP_000616588.1 or WP_000277772.1 or BCF_RS01220
   MetaNetX MNXR28673